Model Exported from COBRA Toolbox (emilpaulitz/PCM): MetaCyc:2-carboxy-1,4-naphthoquinol biosynthesis
Organism: an organism or community that the file does not name
7 reactions and 4 genes.

reaction | equation | compartment | EC | gene rule | PMID
chorismate hydroxymutase | 2 H+, proton + Chorismate <-> Isochorismate | chloroplast | 5.4.4.2 | At1g18870 or At1g74710 | -
2-succinyl-5-enolpyruvyl-6-hydroxy-3-cyclohexene-1-carboxylate synthase | alpha-Ketoglutarate, 2-Oxoglutarate + 2 H+, proton + Isochorismate -> CO2, carbon dioxide + 2-Succinyl-5-enolpyruvyl-6-hydroxy-3-cyclohexene-1-carboxylate | chloroplast | 2.2.1.9 | At1g68890/At1g68900 | -
2-succinyl-6-hydroxy-2,4-cyclohexadiene-1-carboxylate synthase | 2-Succinyl-5-enolpyruvyl-6-hydroxy-3-cyclohexene-1-carboxylate -> Pyruvate + H+, proton + (1R,6R)-6-Hydroxy-2-succinylcyclohexa-2,4-diene-1-carboxylate | chloroplast | 4.2.99.20 | At1g68890/At1g68900 | -
O-succinylbenzoate:CoA ligase (AMP-forming) | Adenosine 5-triphosphate + Coenzyme A + 3 H+, proton + 2-Succinylbenzoate -> Diphosphate, Pyrophosphate + Adenosine 5-monophosphate + 2-Succinylbenzoyl-CoA | chloroplast | 6.2.1.26 | At1g30520 | -
4-(2-carboxyphenyl)-4-oxobutanoyl-CoA dehydratase (cyclizing) | 2-Succinylbenzoyl-CoA -> H2O, water + 1,4-Dihydroxy-2-naphthoyl-CoA | chloroplast | 4.1.3.36 | - | -
1,4-dihydroxy-2-naphthoyl-CoA hydrolase | H2O, water + 1,4-Dihydroxy-2-naphthoyl-CoA <-> Coenzyme A + 4 H+, proton + 1,4-Dihydroxy-2-naphthoate | chloroplast | 3.1.2.28 | - | -
(1R,6R)-6-hydroxy-2-succinylcyclohexa-2,4-diene-1-carboxylate hydrolyase (2-succinylbenzoate-forming) | (1R,6R)-6-Hydroxy-2-succinylcyclohexa-2,4-diene-1-carboxylate -> H2O, water + 2-Succinylbenzoate | chloroplast | 4.2.1.113 | At1g68890/At1g68900 | -

Genes: At1g18870, At1g74710, At1g68890/At1g68900, At1g30520